One subsystem of Pichia pastoris genome-scale metabolic model (pkocabas80/iPichia2), a genome-scale metabolic model of Komagataella pastoris: 17 reactions and 21 genes.

1. Itaconate--CoA ligase (ADP-forming), mitochondrial, EC 6.2.1.5
   ATP + CoA + itaconate ⇌ phosphate + ADP + itaconyl-coa  (mitochondria)
   Genes: PAS_chr2-2_0407 and PAS_chr3_0831

2. succinate dehydrogenase (ubiquinone-6), mitochondrial, EC 1.3.5.1
   ubiquinone-6 + succinate ⇌ ubiquinol-6 + fumarate  (mitochondria)
   Genes: PAS_chr2-2_0283 and PAS_chr3_1111 and PAS_chr4_0733 and PAS_chr3_0424 and PAS_chr2-1_0323 and PAS_chr1-1_0350

3. fumarase, mitochondrial, EC 4.2.1.2
   H2O + fumarate ⇌ l-malate  (mitochondria)
   Genes: PAS_chr3_0647

4. malate dehydrogenase, mitochondrial, EC 1.1.1.37
   nad+ + l-malate ⇌ h+ + NADH + oxaloacetate  (mitochondria)
   Genes: PAS_chr2-1_0238

5. citrate synthase, EC 2.3.3.1
   H2O + acetyl-coa + oxaloacetate → h+ + CoA + citrate  (mitochondria)
   Genes: PAS_chr1-1_0475

6. Aconitate hydratase, EC 4.2.1.3
   citrate ⇌ isocitrate  (mitochondria)
   Genes: PAS_chr1-3_0104 or PAS_chr3_0659

7. Isocitrate dehydrogenase (NAD+), EC 1.1.1.41
   nad+ + isocitrate → CO2 + NADH + 2-oxoglutarate  (mitochondria)
   Genes: PAS_chr2-1_0120 and PAS_chr4_0580

8. oxoglutarate dehydrogenase (lipoamide), EC 1.2.4.2
   h+ + 2-oxoglutarate + lipoamide ⇌ CO2 + s-succinyldihydrolipoamide  (mitochondria)
   Genes: PAS_chr2-1_0089 or PAS_chr2-2_0048 or PAS_chr1-3_0094

9. oxoglutarate dehydrogenase (dihydrolipoamide S-succinyltransferase), EC 2.3.1.61
   CoA + s-succinyldihydrolipoamide → succinyl-coa + dihydrolipoamide  (mitochondria)
   Genes: PAS_chr2-1_0089 or PAS_chr2-2_0048 or PAS_chr1-3_0094

10. Succinate--CoA ligase (ADP-forming), EC 6.2.1.4
   ATP + CoA + succinate ⇌ phosphate + ADP + succinyl-coa  (mitochondria)
   Genes: PAS_chr2-2_0407 and PAS_chr3_0831

11. 2-Oxoglutarate dehydrogenase, EC 1.2.4.2
   5 h+ + thiamine diphosphate + 2-oxoglutarate → CO2 + 3-carboxy-1-hydroxypropyl-thpp  (mitochondria)
   Genes: PAS_chr2-1_0089

12. 2-Oxoglutarate dehydrogenase, EC 1.2.4.2
   3-carboxy-1-hydroxypropyl-thpp + lipoamide → 4 h+ + thiamine diphosphate + s-succinyldihydrolipoamide  (mitochondria)
   Genes: PAS_chr2-1_0089

13. Isocitrate dehydrogenase (NADP+), EC 1.1.1.42
   NADP+ + isocitrate → CO2 + NADPH + 2-oxoglutarate  (mitochondria)
   Genes: PAS_chr2-1_0580 or PAS_chr1-1_0233

14. Isocitrate:NAD+ oxidoreductase, EC 1.1.1.42
   nad+ + isocitrate → h+ + NADH + oxalosuccinate  (mitochondria)
   Genes: PAS_chr2-1_0120 and PAS_chr4_0580

15. oxalosuccinate carboxy-lyase (2-oxoglutarate-forming), EC 1.1.1.42
   h+ + oxalosuccinate → CO2 + 2-oxoglutarate  (mitochondria)
   Genes: (PAS_chr2-1_0120 and PAS_chr4_0580) or PAS_chr2-1_0580 or PAS_chr1-1_0233

16. fumarase, EC 4.2.1.2
   H2O + fumarate ⇌ l-malate  (cytosol)
   Genes: PAS_chr3_0647

17. malate dehydrogenase, EC 1.1.1.37
   nad+ + l-malate ⇌ h+ + NADH + oxaloacetate  (cytosol)
   Genes: PAS_chr4_0815

Genes: PAS_chr2-1_0089, PAS_chr2-2_0048, PAS_chr1-3_0094, PAS_chr2-1_0120, PAS_chr4_0580, PAS_chr2-1_0580, PAS_chr1-1_0233, PAS_chr2-2_0407, PAS_chr3_0831, PAS_chr2-2_0283, PAS_chr3_1111, PAS_chr4_0733, PAS_chr3_0424, PAS_chr2-1_0323, PAS_chr1-1_0350, PAS_chr1-3_0104, PAS_chr3_0659, PAS_chr1-1_0475, PAS_chr3_0647, PAS_chr4_0815, PAS_chr2-1_0238

Subsystem: Citric Acid Cycle